# Purine metabolism - Neorhizobium sp. NCHU2750
KEGG pathway nen00230
Organism: Neorhizobium sp. NCHU2750 (Prokaryotes > Bacteria > Alphaproteobacteria > Neorhizobium)
Derived from the reference map by orthology, which does not show that the pathway is active here.
Class: Metabolism > Nucleotide metabolism

## De novo purine biosynthesis, PRPP + glutamine => IMP (module M00048, complete in this genome)
(1) 5-Phospho-alpha-D-ribose 1-diphosphate + L-Glutamine => 5-Phosphoribosylamine. 5-Phosphoribosylamine + Diphosphate + L-Glutamate <=> L-Glutamine + 5-Phospho-alpha-D-ribose 1-diphosphate + H2O (R01072, EC 2.4.2.14). Catalysed by amidophosphoribosyltransferase: purF (NCHU2750_09870).
(2) 5-Phosphoribosylamine => 5'-Phosphoribosylglycinamide. ATP + 5-Phosphoribosylamine + Glycine <=> ADP + Orthophosphate + 5'-Phosphoribosylglycinamide (R04144, EC 6.3.4.13). Catalysed by phosphoribosylamine---glycine ligase: purD (NCHU2750_04550).
(3) 5'-Phosphoribosylglycinamide => 5'-Phosphoribosyl-N-formylglycinamide. 10-Formyltetrahydrofolate + 5'-Phosphoribosylglycinamide <=> Tetrahydrofolate + 5'-Phosphoribosyl-N-formylglycinamide (R04325, EC 2.1.2.2). Catalysed by phosphoribosylglycinamide formyltransferase 1: purN (NCHU2750_10560).
(4) 5'-Phosphoribosyl-N-formylglycinamide => 2-(Formamido)-N1-(5'-phosphoribosyl)acetamidine. ATP + 5'-Phosphoribosyl-N-formylglycinamide + L-Glutamine + H2O <=> ADP + Orthophosphate + 2-(Formamido)-N1-(5'-phosphoribosyl)acetamidine + L-Glutamate (R04463, EC 6.3.5.3). Catalysed by phosphoribosylformylglycinamidine synthase subunit PurS: purS (NCHU2750_18600); phosphoribosylformylglycinamidine synthase subunit PurQ / glutaminase: purQ (NCHU2750_18620); phosphoribosylformylglycinamidine synthase subunit PurL: purL (NCHU2750_18660).
(5) 2-(Formamido)-N1-(5'-phosphoribosyl)acetamidine => Aminoimidazole ribotide. ATP + 2-(Formamido)-N1-(5'-phosphoribosyl)acetamidine <=> ADP + Orthophosphate + Aminoimidazole ribotide (R04208, EC 6.3.3.1). Catalysed by phosphoribosylformylglycinamidine cyclo-ligase: purM (NCHU2750_10570).
(6) Aminoimidazole ribotide => 5-Carboxyamino-1-(5-phospho-D-ribosyl)imidazole. ATP + Aminoimidazole ribotide + HCO3- <=> ADP + Orthophosphate + 5-Carboxyamino-1-(5-phospho-D-ribosyl)imidazole (R07404, EC 6.3.4.18). Catalysed by 5-(carboxyamino)imidazole ribonucleotide synthase: purK (NCHU2750_27410).
(7) 5-Carboxyamino-1-(5-phospho-D-ribosyl)imidazole <=> 1-(5-Phospho-D-ribosyl)-5-amino-4-imidazolecarboxylate (R07405, EC 5.4.99.18). Catalysed by 5-(carboxyamino)imidazole ribonucleotide mutase: purE (NCHU2750_27400).
(8) 1-(5-Phospho-D-ribosyl)-5-amino-4-imidazolecarboxylate <=> 1-(5'-Phosphoribosyl)-5-amino-4-(N-succinocarboxamide)-imidazole. ATP + 1-(5-Phospho-D-ribosyl)-5-amino-4-imidazolecarboxylate + L-Aspartate <=> ADP + Orthophosphate + 1-(5'-Phosphoribosyl)-5-amino-4-(N-succinocarboxamide)-imidazole (R04591, EC 6.3.2.6). Catalysed by phosphoribosylaminoimidazole-succinocarboxamide synthase: purC (NCHU2750_18590), purC (NCHU2750_36200).
(9) 1-(5'-Phosphoribosyl)-5-amino-4-(N-succinocarboxamide)-imidazole <=> 1-(5'-Phosphoribosyl)-5-amino-4-imidazolecarboxamide. 1-(5'-Phosphoribosyl)-5-amino-4-(N-succinocarboxamide)-imidazole <=> Fumarate + 1-(5'-Phosphoribosyl)-5-amino-4-imidazolecarboxamide (R04559, EC 4.3.2.2). Catalysed by adenylosuccinate lyase: purB (NCHU2750_18560).
(10) 1-(5'-Phosphoribosyl)-5-amino-4-imidazolecarboxamide => 1-(5'-Phosphoribosyl)-5-formamido-4-imidazolecarboxamide. 10-Formyltetrahydrofolate + 1-(5'-Phosphoribosyl)-5-amino-4-imidazolecarboxamide <=> Tetrahydrofolate + 1-(5'-Phosphoribosyl)-5-formamido-4-imidazolecarboxamide (R04560, EC 2.1.2.3). Catalysed by phosphoribosylaminoimidazolecarboxamide formyltransferase / IMP cyclohydrolase: purH (NCHU2750_37020).
(11) 1-(5'-Phosphoribosyl)-5-formamido-4-imidazolecarboxamide <=> IMP. IMP + H2O <=> 1-(5'-Phosphoribosyl)-5-formamido-4-imidazolecarboxamide (R01127, EC 3.5.4.10). Catalysed by phosphoribosylaminoimidazolecarboxamide formyltransferase / IMP cyclohydrolase: purH.

## Adenine ribonucleotide degradation, AMP => Urate (module M00958, complete in this genome)
(1) AMP => IMP. Reaction R00181. No gene is listed for this step.
(2) IMP => Inosine. IMP + H2O <=> Inosine + Orthophosphate (R01126, EC 3.1.3.5). Catalysed by 5'/3'-nucleotidase: surE (NCHU2750_21400); 5'-nucleotidase / UDP-sugar diphosphatase: NCHU2750_27610.
(3) From the substrate of step 1: AMP => Adenosine. AMP + H2O <=> Adenosine + Orthophosphate (R00183, EC 3.1.3.5). Catalysed by 5'/3'-nucleotidase: surE; 5'-nucleotidase / UDP-sugar diphosphatase: NCHU2750_27610.
(4) Adenosine => Inosine. Adenosine + H2O <=> Inosine + Ammonia (R01560, EC 3.5.4.4). Catalysed by adenosine deaminase: add (NCHU2750_39780); purine-nucleoside/S-methyl-5'-thioadenosine phosphorylase / adenosine deaminase: NCHU2750_22760.
(5) Inosine <=> Hypoxanthine. Inosine + Orthophosphate <=> Hypoxanthine + alpha-D-Ribose 1-phosphate (R01863, EC 2.4.2.1). Catalysed by purine-nucleoside phosphorylase: punA (NCHU2750_39730); purine-nucleoside/S-methyl-5'-thioadenosine phosphorylase / adenosine deaminase: NCHU2750_22760.
(6) Hypoxanthine => Xanthine. Hypoxanthine + NAD+ + H2O <=> Xanthine + NADH + H+ (R01768, EC 1.17.1.4). Catalysed by xanthine dehydrogenase YagR molybdenum-binding subunit: yagR (NCHU2750_58630), yagR (NCHU2750_53130), yagR (NCHU2750_30830), yagR (NCHU2750_47970); xanthine dehydrogenase YagS FAD-binding subunit: yagS (NCHU2750_47980), yagS (NCHU2750_58620), yagS (NCHU2750_53120), yagS (NCHU2750_30840); xanthine dehydrogenase small subunit: xdhA (NCHU2750_24560); xanthine dehydrogenase large subunit: xdhB (NCHU2750_24580); xanthine dehydrogenase YagT iron-sulfur-binding subunit: yagT (NCHU2750_47990), yagT (NCHU2750_58610), yagT (NCHU2750_53110), yagT (NCHU2750_30850).
(7) Xanthine => Urate. Xanthine + NAD+ + H2O <=> Urate + NADH + H+ (R02103, EC 1.17.1.4). Catalysed by xanthine dehydrogenase YagR molybdenum-binding subunit: yagR; xanthine dehydrogenase YagS FAD-binding subunit: yagS; xanthine dehydrogenase small subunit: xdhA; xanthine dehydrogenase large subunit: xdhB; xanthine dehydrogenase YagT iron-sulfur-binding subunit: yagT.

## Guanine ribonucleotide biosynthesis, IMP => GDP,GTP (module M00050, complete in this genome)
(1) IMP => Xanthosine 5'-phosphate. IMP + NAD+ + H2O <=> Xanthosine 5'-phosphate + NADH + H+ (R01130, EC 1.1.1.205). Catalysed by IMP dehydrogenase: guaB (NCHU2750_03470).
(2) Xanthosine 5'-phosphate => GMP. ATP + Xanthosine 5'-phosphate + Ammonia <=> AMP + Diphosphate + GMP (R01230, EC 6.3.5.2). Catalysed by GMP synthase (glutamine-hydrolysing): guaA (NCHU2750_40610), guaA (NCHU2750_34410). Alternatively: ATP + Xanthosine 5'-phosphate + L-Glutamine + H2O <=> AMP + Diphosphate + GMP + L-Glutamate (R01231, EC 6.3.5.2). Catalysed by GMP synthase (glutamine-hydrolysing): guaA.
(3) GMP <=> GDP. ATP + GMP <=> ADP + GDP (R00332, EC 2.7.4.8). Catalysed by guanylate kinase: gmk (NCHU2750_10150).
(4) GDP <=> GTP. ATP + GDP <=> ADP + GTP (R00330, EC 2.7.4.6). Catalysed by nucleoside-diphosphate kinase: ndk (NCHU2750_10370).

## Adenine ribonucleotide biosynthesis, IMP => ADP,ATP (module M00049, complete in this genome)
(1) IMP => N6-(1,2-Dicarboxyethyl)-AMP. GTP + IMP + L-Aspartate <=> GDP + Orthophosphate + N6-(1,2-Dicarboxyethyl)-AMP (R01135, EC 6.3.4.4). Catalysed by adenylosuccinate synthase: purA (NCHU2750_26180), purA (NCHU2750_03840).
(2) N6-(1,2-Dicarboxyethyl)-AMP => AMP. N6-(1,2-Dicarboxyethyl)-AMP <=> Fumarate + AMP (R01083, EC 4.3.2.2). Catalysed by adenylosuccinate lyase: purB.
(3) AMP <=> ADP. ATP + AMP <=> 2 ADP (R00127, EC 2.7.4.3). Catalysed by adenylate kinase: adk (NCHU2750_13950).
(4) ADP <=> ATP. ATP + NDP <=> ADP + Nucleoside triphosphate (R00331, EC 2.7.4.6). Catalysed by nucleoside-diphosphate kinase: ndk.

## Guanine ribonucleotide degradation, GMP => Urate (module M00959, complete in this genome)
(1) GMP => Guanosine. GMP + H2O <=> Guanosine + Orthophosphate (R01227, EC 3.1.3.5). Catalysed by 5'/3'-nucleotidase: surE; 5'-nucleotidase / UDP-sugar diphosphatase: NCHU2750_27610.
(2) Guanosine <=> Guanine. Guanosine + Orthophosphate <=> Guanine + alpha-D-Ribose 1-phosphate (R02147, EC 2.4.2.1). Catalysed by purine-nucleoside phosphorylase: punA; purine-nucleoside/S-methyl-5'-thioadenosine phosphorylase / adenosine deaminase: NCHU2750_22760.
(3) Guanine => Xanthine. Guanine + H2O <=> Xanthine + Ammonia (R01676, EC 3.5.4.3). Catalysed by guanine deaminase: gda (NCHU2750_24780).
(4) Xanthine => Urate. Reaction R02103 (yagR, yagS, xdhA, xdhB, yagT), as in step 7 of module M00958.

## Purine degradation, xanthine => urea (module M00546, partly present)
(1) Xanthine => Urate. Reaction R02103 (yagR, yagS, xdhA, xdhB, yagT), as in step 7 of module M00958.
(2) Urate => 5-Hydroxyisourate. Urate + Oxygen + H2O <=> 5-Hydroxyisourate + Hydrogen peroxide (R02106, EC 1.7.3.3). Catalysed by urate oxidase: uaZ (NCHU2750_43570). Alternatively: Urate + NADH + H+ + Oxygen <=> 5-Hydroxyisourate + NAD+ + H2O (R09514, EC 1.14.13.113). Catalysed by FAD-dependent urate hydroxylase: NCHU2750_56150, NCHU2750_46400.
(3) 5-Hydroxyisourate => 5-Hydroxy-2-oxo-4-ureido-2,5-dihydro-1H-imidazole-5-carboxylate. 5-Hydroxyisourate + H2O <=> 5-Hydroxy-2-oxo-4-ureido-2,5-dihydro-1H-imidazole-5-carboxylate (R06601, EC 3.5.2.17). Catalysed by 5-hydroxyisourate hydrolase: uraH (NCHU2750_24910).
(4) 5-Hydroxy-2-oxo-4-ureido-2,5-dihydro-1H-imidazole-5-carboxylate => (S)-Allantoin. Reaction R06604. No gene is listed for this step.
(5) (S)-Allantoin <=> Allantoate. (S)-Allantoin + H2O <=> Allantoate (R02425, EC 3.5.2.5). Catalysed by allantoinase: allB (NCHU2750_47690); allantoinase: NCHU2750_24960.
(6) Allantoate <=> Urea. Reaction R02422. No gene is listed for this step.

## Deoxyribonucleotide biosynthesis, ADP/GDP/CDP/UDP => dATP/dGTP/dCTP/dUTP (module M00053, partly present)
(1) ADP => dADP. dADP + Thioredoxin disulfide + H2O <=> Thioredoxin + ADP (R02017, EC 1.17.4.1). Catalysed by ribonucleoside-diphosphate reductase alpha chain: NCHU2750_14190.
(2) dADP <=> dATP. ATP + dADP <=> ADP + dATP (R01137, EC 2.7.4.6). Catalysed by nucleoside-diphosphate kinase: ndk.
(3) New starting compound: GDP => dGDP. dGDP + Thioredoxin disulfide + H2O <=> GDP + Thioredoxin (R02019, EC 1.17.4.1). Catalysed by ribonucleoside-diphosphate reductase alpha chain: NCHU2750_14190.
(4) dGDP <=> dGTP. ATP + dGDP <=> ADP + dGTP (R01857, EC 2.7.4.6). Catalysed by nucleoside-diphosphate kinase: ndk.
(5) New starting compound: CDP => dCDP. dCDP + Thioredoxin disulfide + H2O <=> Thioredoxin + CDP (R02024, EC 1.17.4.1). Catalysed by ribonucleoside-diphosphate reductase alpha chain: NCHU2750_14190.
(6) dCDP => dCTP. ATP + dCDP <=> ADP + dCTP (R02326, EC 2.7.4.6). Catalysed by nucleoside-diphosphate kinase: ndk.
(7) New starting compound: UDP => dUDP. dUDP + Thioredoxin disulfide + H2O <=> Thioredoxin + UDP (R02018, EC 1.17.4.1). Catalysed by ribonucleoside-diphosphate reductase alpha chain: NCHU2750_14190.
(8) dUDP => dUTP. ATP + dUDP <=> ADP + dUTP (R02331, EC 2.7.4.6). Catalysed by nucleoside-diphosphate kinase: ndk.

## Further reactions
- D-Ribose 5-phosphate => 5-Phospho-alpha-D-ribose 1-diphosphate. ATP + D-Ribose 5-phosphate <=> AMP + 5-Phospho-alpha-D-ribose 1-diphosphate (R01049, EC 2.7.6.1). Catalysed by ribose-phosphate pyrophosphokinase: prsA (NCHU2750_22790).
- 1-(5'-Phosphoribosyl)-5-amino-4-imidazolecarboxamide <=> 5-Amino-4-imidazolecarboxyamide. 1-(5'-Phosphoribosyl)-5-amino-4-imidazolecarboxamide + Diphosphate <=> 5-Amino-4-imidazolecarboxyamide + 5-Phospho-alpha-D-ribose 1-diphosphate (R04378, EC 2.4.2.7). Catalysed by adenine phosphoribosyltransferase: apt (NCHU2750_22840).
- AMP => Adenine. AMP + H2O <=> Adenine + D-Ribose 5-phosphate (R00182, EC 3.2.2.4). Catalysed by AMP nucleosidase: amn (NCHU2750_08930).
- Adenine => Hypoxanthine. Adenine + H2O <=> Hypoxanthine + Ammonia (R01244, EC 3.5.4.2). Catalysed by adenine deaminase: ade (NCHU2750_24180), ade (NCHU2750_32440), ade (NCHU2750_29960).
- Hypoxanthine => IMP. IMP + Diphosphate <=> Hypoxanthine + 5-Phospho-alpha-D-ribose 1-diphosphate (R01132, EC 2.4.2.8). Catalysed by hypoxanthine phosphoribosyltransferase: hpt (NCHU2750_33440).
- Adenine <=> Deoxyadenosine. Deoxyadenosine + Orthophosphate <=> Adenine + 2-Deoxy-D-ribose 1-phosphate (R02557, EC 2.4.2.1). Catalysed by purine-nucleoside phosphorylase: punA.
- dAMP <=> dADP. ATP + dAMP <=> ADP + dADP (R01547, EC 2.7.4.3). Catalysed by adenylate kinase: adk.
- dAMP <=> Deoxyadenosine. dAMP + H2O <=> Deoxyadenosine + Orthophosphate (R02088, EC 3.1.3.5, 3.1.3.89). Catalysed by 5'/3'-nucleotidase: surE; 5'-nucleotidase: NCHU2750_09350; 5'-nucleotidase / UDP-sugar diphosphatase: NCHU2750_27610.
- Deoxyadenosine => Deoxyinosine. Deoxyadenosine + H2O <=> Deoxyinosine + Ammonia (R02556, EC 3.5.4.4). Catalysed by adenosine deaminase: add.
- Deoxyinosine <=> Hypoxanthine. Deoxyinosine + Orthophosphate <=> Hypoxanthine + 2-Deoxy-D-ribose 1-phosphate (R02748, EC 2.4.2.1). Catalysed by purine-nucleoside phosphorylase: punA.
- AMP <=> Adenine. AMP + Diphosphate <=> Adenine + 5-Phospho-alpha-D-ribose 1-diphosphate (R00190, EC 2.4.2.7). Catalysed by adenine phosphoribosyltransferase: apt.
- Adenosine <=> Adenine. Adenosine + Orthophosphate <=> Adenine + alpha-D-Ribose 1-phosphate (R01561, EC 2.4.2.1). Catalysed by purine-nucleoside phosphorylase: punA; purine-nucleoside/S-methyl-5'-thioadenosine phosphorylase / adenosine deaminase: NCHU2750_22760.
- Xanthine => Xanthosine 5'-phosphate. Xanthosine 5'-phosphate + Diphosphate <=> Xanthine + 5-Phospho-alpha-D-ribose 1-diphosphate (R02142, EC 2.4.2.22, 2.4.2.8). Catalysed by hypoxanthine phosphoribosyltransferase: hpt; xanthine phosphoribosyltransferase: gpt (NCHU2750_14220).
- Xanthosine 5'-phosphate => Xanthosine. Xanthosine 5'-phosphate + H2O <=> Xanthosine + Orthophosphate (R02719, EC 3.1.3.5). Catalysed by 5'/3'-nucleotidase: surE; 5'-nucleotidase / UDP-sugar diphosphatase: NCHU2750_27610.
- Xanthosine <=> Xanthine. Xanthosine + Orthophosphate <=> Xanthine + alpha-D-Ribose 1-phosphate (R02297, EC 2.4.2.1). Catalysed by purine-nucleoside phosphorylase: punA.
- (S)-Allantoin <=> (R)(-)-Allantoin (R03925, EC 5.1.99.3). Catalysed by allantoin racemase: hpxA (NCHU2750_37900), hpxA (NCHU2750_54090).
- (S)-Ureidoglycine => (S)-Ureidoglycolate. (S)-Ureidoglycine + H2O <=> (S)-Ureidoglycolate + Ammonia (R05554, EC 3.5.3.26). Catalysed by (S)-ureidoglycine aminohydrolase: ylbA (NCHU2750_47550).
- (S)-Ureidoglycolate <=> Urea + Glyoxylate. (S)-Ureidoglycolate <=> Glyoxylate + Urea (R00776, EC 4.3.2.3). Catalysed by ureidoglycolate lyase: allA (NCHU2750_24920).
- Urea => HCO3- + Ammonia. Urea + 2 H2O <=> HCO3- + 2 Ammonia (R13420, EC 3.5.1.5). Catalysed by urease subunit alpha: ureC (NCHU2750_25600); urease subunit beta: ureB (NCHU2750_25650); urease subunit gamma: ureA (NCHU2750_25670).
- Oxamate => Oxalate + Ammonia. Oxamate + H2O <=> Oxalate + Ammonia (R11617, EC 3.5.1.126). Catalysed by oxamate amidohydrolase: ggt (NCHU2750_45940), ggt (NCHU2750_32510).
- ATP => AMP. ATP + H2O <=> AMP + Diphosphate (R00087, EC 3.6.1.9). Catalysed by nucleoside triphosphate diphosphatase: mazG (NCHU2750_19710).
- ATP => 3',5'-Cyclic AMP. ATP <=> 3',5'-Cyclic AMP + Diphosphate (R00089, EC 4.6.1.1). Catalysed by adenylate cyclase: cyaA (NCHU2750_48440).
- Guanine => GMP. GMP + Diphosphate <=> Guanine + 5-Phospho-alpha-D-ribose 1-diphosphate (R01229, EC 2.4.2.22, 2.4.2.8). Catalysed by hypoxanthine phosphoribosyltransferase: hpt; xanthine phosphoribosyltransferase: gpt.
- dGTP => dGMP. dGTP + H2O <=> dGMP + Diphosphate (R01855, EC 3.6.1.-). Catalysed by XTP/dITP diphosphohydrolase: NCHU2750_00060.
- dGMP <=> Deoxyguanosine. dGMP + H2O <=> Deoxyguanosine + Orthophosphate (R01968, EC 3.1.3.5, 3.1.3.89). Catalysed by 5'/3'-nucleotidase: surE; 5'-nucleotidase: NCHU2750_09350; 5'-nucleotidase / UDP-sugar diphosphatase: NCHU2750_27610.
- dGMP <=> dGDP. ATP + dGMP <=> ADP + dGDP (R02090, EC 2.7.4.8). Catalysed by guanylate kinase: gmk.
- N6-Succino-2-amino-2'-deoxyadenylate => dZMP. N6-Succino-2-amino-2'-deoxyadenylate <=> dZMP + Fumarate (R12851, EC 4.3.2.2). Catalysed by adenylosuccinate lyase: purB.
- dZMP => dZDP. dZMP + ATP <=> dZDP + ADP (R12852, EC 2.7.4.8). Catalysed by guanylate kinase: gmk.
- dZDP => dZTP. dZDP + ATP <=> dZTP + ADP (R12853, EC 2.7.4.6). Catalysed by nucleoside-diphosphate kinase: ndk.
- Deoxyguanosine <=> Guanine. Deoxyguanosine + Orthophosphate <=> Guanine + 2-Deoxy-D-ribose 1-phosphate (R01969, EC 2.4.2.1). Catalysed by purine-nucleoside phosphorylase: punA.
- dGTP => Deoxyguanosine. dGTP + H2O <=> Deoxyguanosine + Triphosphate (R01856, EC 3.1.5.1). Catalysed by dGTPase: dgt (NCHU2750_33220), dgt (NCHU2750_21500).
- GTP => GMP. GTP + H2O <=> GMP + Diphosphate (R00426, EC 3.6.1.9). Catalysed by nucleoside triphosphate diphosphatase: mazG.
- GTP => Guanosine 3'-diphosphate 5'-triphosphate. ATP + GTP <=> AMP + Guanosine 3'-diphosphate 5'-triphosphate (R00429, EC 2.7.6.5). Catalysed by GTP diphosphokinase / guanosine-3',5'-bis(diphosphate) 3'-diphosphatase: spoT (NCHU2750_09120).
- Guanosine 3'-diphosphate 5'-triphosphate <=> Guanosine 3',5'-bis(diphosphate). Guanosine 3'-diphosphate 5'-triphosphate + H2O <=> Guanosine 3',5'-bis(diphosphate) + Orthophosphate (R03409, EC 3.6.1.11, 3.6.1.40). Catalysed by exopolyphosphatase / guanosine-5'-triphosphate,3'-diphosphate pyrophosphatase: NCHU2750_10610, NCHU2750_03430.
- Guanosine 3',5'-bis(diphosphate) <=> GDP. Guanosine 3',5'-bis(diphosphate) + H2O <=> GDP + Diphosphate (R00336, EC 3.1.7.2). Catalysed by GTP diphosphokinase / guanosine-3',5'-bis(diphosphate) 3'-diphosphatase: spoT.
- GTP => 3',5'-Cyclic GMP. GTP <=> 3',5'-Cyclic GMP + Diphosphate (R00434, EC 4.6.1.1). Catalysed by adenylate cyclase: cyaA.
- IDP <=> ITP. ATP + IDP <=> ADP + ITP (R00722, EC 2.7.4.6). Catalysed by nucleoside-diphosphate kinase: ndk.
- ITP => IMP. ITP + H2O <=> IMP + Diphosphate (R00720, EC 3.6.1.66). Catalysed by XTP/dITP diphosphohydrolase: NCHU2750_00060; nucleoside triphosphate diphosphatase: mazG.
- alpha-D-Ribose 1-phosphate <=> D-Ribose 5-phosphate (R01057, EC 5.4.2.2, 5.4.2.7). Catalysed by phosphoglucomutase: exoC (NCHU2750_28710); phosphopentomutase: deoB (NCHU2750_39790).
- XTP => Xanthosine 5'-phosphate. XTP + H2O <=> Xanthosine 5'-phosphate + Diphosphate (R02720, EC 3.6.1.66). Catalysed by XTP/dITP diphosphohydrolase: NCHU2750_00060.
- dIDP <=> dITP. ATP + dIDP <=> ADP + dITP (R03530, EC 2.7.4.6). Catalysed by nucleoside-diphosphate kinase: ndk.
- dITP => 2'-Deoxyinosine 5'-phosphate. dITP + H2O <=> 2'-Deoxyinosine 5'-phosphate + Diphosphate (R03531, EC 3.6.1.66). Catalysed by XTP/dITP diphosphohydrolase: NCHU2750_00060.
- 2',3'-Cyclic AMP => 3'-AMP. 2',3'-Cyclic AMP + H2O <=> 3'-AMP (R03537, EC 3.1.4.16). Catalysed by 2',3'-cyclic-nucleotide 2'-phosphodiesterase / 3'-nucleotidase: cpdB (NCHU2750_14420); 2',3'-cyclic-nucleotide 2'-phosphodiesterase: NCHU2750_27030.
- 3'-AMP => Adenosine. 3'-AMP + H2O <=> Adenosine + Orthophosphate (R01562, EC 3.1.3.6). Catalysed by 2',3'-cyclic-nucleotide 2'-phosphodiesterase / 3'-nucleotidase: cpdB; 5'/3'-nucleotidase: surE.
- 2',3'-Cyclic GMP => Guanosine 3'-phosphate. 2',3'-Cyclic GMP + H2O <=> Guanosine 3'-phosphate (R05135, EC 3.1.4.16). Catalysed by 2',3'-cyclic-nucleotide 2'-phosphodiesterase / 3'-nucleotidase: cpdB; 2',3'-cyclic-nucleotide 2'-phosphodiesterase: NCHU2750_27030.
- Guanosine 3'-phosphate => Guanosine. Guanosine 3'-phosphate + H2O <=> Guanosine + Orthophosphate (R02148, EC 3.1.3.6). Catalysed by 2',3'-cyclic-nucleotide 2'-phosphodiesterase / 3'-nucleotidase: cpdB; 5'/3'-nucleotidase: surE.
- Sulfate => Adenylyl sulfate. ATP + Sulfate <=> Diphosphate + Adenylyl sulfate (R00529, EC 2.7.7.4). Catalysed by sulfate adenylyltransferase subunit 1: cysN (NCHU2750_06510); sulfate adenylyltransferase subunit 2: cysD (NCHU2750_06520).

## Modules complete in this genome
- De novo purine biosynthesis, PRPP + glutamine => IMP (M00048)
- Adenine ribonucleotide biosynthesis, IMP => ADP,ATP (M00049)
- Guanine ribonucleotide biosynthesis, IMP => GDP,GTP (M00050)
- PRPP biosynthesis, ribose-5P => PRPP (M00005)
- Guanine ribonucleotide degradation, GMP => Urate (M00959)
- Adenine ribonucleotide degradation, AMP => Urate (M00958)
